nanno_CCMP537_ori (svooss/iSO1949_N_oceanica-GEM): Threonine and Lysine Metabolism
Organism: an organism or community that the file does not name
5 reactions and 2 genes.

reaction | equation | compartment | EC | gene rule | PMID
HACNHm: Homoacontinate hydratase  mitochondrial | Homoisocitrate <-> H2O + But 1 ene 1 2 4 tricarboxylate | mitochondrion | 4.2.1.114, 4.2.1.36 | NSV4U000239.m.14310 | -
SACCD1: Saccharopine dehydrogenase  NADP  L glutamate forming | H2O + NADP+ + L Saccharopine <-> L-Glutamate + H+ + NADPH + L 2 Aminoadipate 6 semialdehyde | cytoplasm | 1.5.1.10, 1.5.1.9 | evm.model.NODE_367_length_3616_cov_35.770466.2 | -
THRS: Threonine synthase | Phosphate + L-Threonine -> H2O + O-Phospho-L-homoserine | cytoplasm | 4.2.3.1 | - | -
ASAD: Aspartate-semialdehyde dehydrogenase | H+ + NADPH + 4-Phospho-L-aspartate <-> L-Aspartate 4-semialdehyde + NADP+ + Phosphate | cytoplasm | 1.2.1.11 | - | -
HSDy: Homoserine dehydrogenase (NADPH) | L-Aspartate 4-semialdehyde + H+ + NADPH <-> NADP+ + L-Homoserine | cytoplasm | 1.1.1.3 | - | -